Other in an organism or community that the file does not name
Subsystem of model_exact_candidate (BT287/gem_fork), a genome-scale metabolic model of an organism or community that the file does not name. It holds 22 reactions and 84 genes.

1. FRDO, EC 1.18.1.2
   Reduced ferredoxin + NADP+ → Oxidized ferredoxin + H+ + NADPH  (cytosol)
   Genes: ogc_958

2. Choline dehydrogenase (CHOLD), EC 1.1.1, 1.1.1.1
   Choline + NAD+ → Betaine aldehyde + H+ + NADH  (cytosol)
   Genes: ogc_2972 or ogc_6382 or ogc_15080 or ogc_16229

3. Betaine-aldehyde dehydrogenase (BETALDHy), EC 1.2.1.8
   Betaine aldehyde + H2O + NADP+ → Glycine betaine + 2 H+ + NADPH  (cytosol)
   Genes: ogc_53 or ogc_694 or ogc_829 or ogc_1360 or ogc_1664 or ogc_2654 or ogc_2990 or ogc_3031 or ogc_3615 or ogc_4012 or ogc_6387 or ogc_8210 or ogc_13063 or ogc_13065 or ogc_15083 or ogc_15087 or ogc_15094

4. HCO3 equilibration reaction (HCO3E), EC 4.2.1.1
   CO2 + H2O ⇌ H+ + Bicarbonate  (cytosol)
   Genes: ogc_15826 or ogc_251 or ogc_281

5. ATP:hCO3-phosphotransferase (R10948)
   ATP + Bicarbonate → ADP + Carboxyphosphate  (cytosol)
   Genes: ogc_1496 and (ogc_2253 or ogc_11088) and ogc_618 and ogc_412

6. Inorganic diphosphatase (PPA), EC 3.6.1.1
   H2O + Diphosphate → H+ + 2 Phosphate  (cytosol)
   Genes: ogc_599 or ogc_1273

7. nitrite:quinoneoxidoreductase (R09497)
   Hydroquinone + Nitrate → H2O + Nitrite + Quinone  (cytosol)
   Genes: ogc_2850 and (ogc_2855 or ogc_13822) and (ogc_2874 or ogc_8199)

8. Nitrite reductase (NADPH) (NTRIRy), EC 1.7.1.4
   4 H+ + 3 NADPH + Nitrite → H2O + 3 NADP+ + Ammonium hydroxide  (cytosol)
   Genes: ogc_1681 or ogc_12186

9. Glutathione peridoxase (GTHPi), EC 1.11.1.9
   2 Reduced glutathione + Hydrogen peroxide → Oxidized glutathione + 2 H2O  (cytosol)
   Genes: ogc_995

10. Penicillin acylase (PENCAC)
   H2O + H+ + Penicillin → 6 Aminopenicillanate + Formate  (cytosol)
   Genes: ogc_885

11. Catalase (CAT), EC 1.11.1.21, 1.11.1.6
   2 Hydrogen peroxide → 2 H2O + O2  (cytosol)
   Genes: ogc_788 or ogc_1743 or ogc_2653 or ogc_8205 or ogc_788 or ogc_1743 or ogc_2653 or ogc_8205 or ogc_19471 or ogc_788 or ogc_1743 or ogc_2653 or ogc_8205

12. Glutamyl-tRNA synthetase (GLUTRS), EC 6.1.1, 6.1.1.17, 6.1.1.24
   ATP + L-Glutamate + TRNA (Glu) → AMP + L-Glutamyl-tRNA(Glu) + Diphosphate  (cytosol)
   Genes: ogc_547

13. Superoxide dismutase (SPODM), EC 1.15.1.1
   2 H+ + 2 Superoxide anion ⇌ Hydrogen peroxide + O2  (cytosol)
   Genes: ogc_543 or ogc_2840 or ogc_7141 or ogc_18686

14. Arsenate reductase (thioredoxin) (ASR2), EC 1.20.4, 1.20.4.1, 1.20.4.4
   Arsenate + Reduced thioredoxin → Arsenite + H2O + Oxidized thioredoxin  (cytosol)
   Genes: ogc_3887 or ogc_6027 or ogc_6061 or ogc_6572 or ogc_7966 or ogc_8898 or ogc_9777 or ogc_18759

15. 4-hydroxyphenylacetate 3-monooxygenase (EC 1.14.13.3) (4HOXPACMON), EC 1.14.14.9
   4 Hydroxyphenylacetic acid + H+ + NADH + O2 → 3,4-Dihydroxyphenylacetate|3,4-Dihydroxyphenylacetic acid|3,4-Dihydroxyphenyl acetate|3,4-Dihydroxyphenyl acetic acid|Homoprotoc... <Preview truncated at 128 characters> + H2O + NAD+  (cytosol)
   Genes: ogc_3636 or ogc_4099

16. Beta lactamase (BLACT), EC 3.5.2.6
   H2O + Penicillin ⇌ H+ + Penicilloic acid  (cytosol)
   Genes: ogc_3229 or ogc_8305 or ogc_8864 or ogc_14560 or ogc_17184 or ogc_2635 or ogc_6201

17. Choline dehydrogenase  FAD dependent (CHOLD2), EC 1.1.99.1
   Choline + FAD → Betaine aldehyde + FADH2  (cytosol)
   Genes: ogc_2972 or ogc_6382 or ogc_15080

18. Phosphonate hydrogenase (PPTH)
   H2O + Phosphonate → Hydrogen + Phosphate  (cytosol)
   Genes: ogc_2879 or ogc_6974

19. 3-oxoadipate CoA-transferase (3OADPCOAT), EC 2.8.3.6
   3-Oxoadipate + Succinyl-CoA → 3-Oxoadipyl-CoA + Succinate  (cytosol)
   Genes: (ogc_2241 or ogc_3045 or ogc_6044 or ogc_19549) and (ogc_19 or ogc_3138 or ogc_5540 or ogc_9431)

20. Dipicolinate synthase (26DPAi), EC 1.3.1
   2,3-Dihydrodipicolinate + NAD+ → Dipicolinate + H+ + NADH  (cytosol)
   Genes: (ogc_1991 or ogc_14049) and (ogc_827 or ogc_15821)

21. Methionyl-tRNA synthetase (METTRS), EC 6.1.1.10
   ATP + L-Methionine + TRNA(Met) → AMP + L-Methionyl-tRNA (Met) + Diphosphate  (cytosol)
   Genes: ogc_1776

22. Methionyl-tRNA formyltransferase (FMETTRS), EC 2.1.2.9
   10-Formyltetrahydrofolate + L-Methionyl-tRNA (Met) → N-Formylmethionyl-tRNA + H+ + 5,6,7,8-Tetrahydrofolate  (cytosol)
   Genes: ogc_1346

Genes: ogc_958, ogc_2972, ogc_6382, ogc_15080, ogc_16229, ogc_1681, ogc_12186, ogc_15826, ogc_251, ogc_281, ogc_599, ogc_1273, ogc_2850, ogc_2855, ogc_13822, ogc_2874, ogc_8199, ogc_1496, ogc_2253, ogc_11088, ogc_618, ogc_412, ogc_995, ogc_885, ogc_788, ogc_1743, ogc_2653, ogc_8205, ogc_19471, ogc_547, ogc_543, ogc_2840, ogc_7141, ogc_18686, ogc_53, ogc_694, ogc_829, ogc_1360, ogc_1664, ogc_2654, ogc_2990, ogc_3031, ogc_3615, ogc_4012, ogc_6387, ogc_8210, ogc_13063, ogc_13065, ogc_15083, ogc_15087, ogc_15094, ogc_3887, ogc_6027, ogc_6061, ogc_6572, ogc_7966, ogc_8898, ogc_9777, ogc_18759, ogc_3636, ogc_4099, ogc_3229, ogc_8305, ogc_8864, ogc_14560, ogc_17184, ogc_2635, ogc_6201, ogc_2879, ogc_6974, ogc_2241, ogc_3045, ogc_6044, ogc_19549, ogc_19, ogc_3138, ogc_5540, ogc_9431, ogc_1991, ogc_14049, ogc_827, ogc_15821, ogc_1776, ogc_1346